Mismatch repair - Candidatus Karelsulcia muelleri GWSS
KEGG pathway smg03430
Organism: Candidatus Karelsulcia muelleri GWSS (Prokaryotes > Bacteria > Bacteroidota > Karelsulcia)
The steps and any description are KEGG's general ones. This genome's genes are matched to them by orthology.
Class: Genetic Information Processing > Replication and repair

DNA mismatch repair (MMR) is a highly conserved biological pathway that plays a key role in maintaining genomic stability. MMR corrects DNA mismatches generated during DNA replication, thereby preventing mutations from becoming permanent in dividing cells. MMR also suppresses homologous recombination and was recently shown to play a role in DNA damage signaling. Defects in MMR are associated with genome-wide instability, predisposition to certain types of cancer including HNPCC, resistance to certain chemotherapeutic agents, and abnormalities in meiosis and sterility in mammalian systems. The Escherichia coli MMR pathway has been extensively studied and is well characterized. In E. coli, the mismatch-activated MutS-MutL-ATP complex licenses MutH to incise the nearest unmethylated GATC sequence. UvrD and an exonuclease generate a gap. This gap is filled by pol III and DNA ligase. The GATC sites are then methylated by Dam. Several human MMR proteins have been identified based on their homology to E. coli MMR proteins. These include human homologs of MutS and MutL. Although E. coli MutS and MutL proteins are homodimers, human MutS and MutL homologs are heterodimers. The role of hemimethylated dGATC sites as a signal for strand discrimination is not conserved from E. coli to human. Human MMR is presumed to be nick-directed in vivo, and is thought to discriminate daughter and template strands using a strand-specific nick.

## Genes
* mutS (SMGWSS_085): DNA mismatch repair protein MutS [K03555]
* mutL (SMGWSS_251): putative DNA mismatch repair protein MutL [K03572]
* SMGWSS_108: putative DNA polymerase III, alpha subunit (dnaE)/DNA polymerase III, epsilon subunit (dnaQ) fusion [K02337; EC 2.7.7.7]
* dnaN (SMGWSS_005): DNA polymerase III, beta subunit [K02338; EC 2.7.7.7]
